One subsystem of The Consensus Genome-Scale Metabolic Model of Yeast (hongzhonglu/digital_cell_course), a genome-scale metabolic model of Saccharomyces cerevisiae S288C: 235 reactions and 17 genes (part 1 of 2).

- glycerol 3-phosphate + H2O → glycerol + phosphate in the cytoplasm. glycerol-3-phosphatase (EC 3.1.3.21), encoded by GPP2 [YER062C] or GPP1 [YIL053W]. KEGG R00841; MetaNetX MNXR99894.
- 2 H+ + palmitoyl-CoA + glycerol 3-phosphate → coenzyme A + 1-acyl-sn-glycerol 3-phosphate (16:0) in the endoplasmic reticulum membrane. glycerol-3-phosphate acyltransferase (16:0), ER membrane (EC 2.3.1.15, 2.3.1.42), encoded by SCT1 [YBL011W] or GPT2 [YKR067W]. PMID 22345606. model.S(1281,1000) curated (PR #222)
- palmitoleoyl-CoA(4-) + 1-acyl-sn-glycerol 3-phosphate (16:0) → coenzyme A + phosphatidate (1-16:0, 2-16:1) in the endoplasmic reticulum membrane. 1-acyl-sn-glycerol-3-phosphate acyltransferase (1-16:0, 2-16:1), ER membrane (EC 2.3.1.23, 2.3.1.51), encoded by ALE1 [YOR175C]. PMID 22345606.
- oleoyl-CoA + 1-acyl-sn-glycerol 3-phosphate (16:0) → coenzyme A + phosphatidate (1-16:0, 2-18:1) in the endoplasmic reticulum membrane. 1-acyl-sn-glycerol-3-phosphate acyltransferase (1-16:0, 2-18:1), ER membrane (EC 2.3.1.23, 2.3.1.51), encoded by SLC1 [YDL052C] or ALE1 [YOR175C]. PMID 22345606.
- 2 H+ + palmitoleoyl-CoA(4-) + glycerol 3-phosphate → coenzyme A + 1-acyl-sn-glycerol 3-phosphate (16:1) in the endoplasmic reticulum membrane. glycerol-3-phosphate acyltransferase (16:1), ER membrane (EC 2.3.1.15, 2.3.1.42), encoded by SCT1 [YBL011W] or GPT2 [YKR067W]. PMID 22345606. model.S(1281,1001) curated (PR #222)
- palmitoleoyl-CoA(4-) + 1-acyl-sn-glycerol 3-phosphate (16:1) → coenzyme A + phosphatidate (1-16:1, 2-16:1) in the endoplasmic reticulum membrane. 1-acyl-sn-glycerol-3-phosphate acyltransferase (1-16:1, 2-16:1), ER membrane (EC 2.3.1.23, 2.3.1.51), encoded by ALE1 [YOR175C]. PMID 22345606.
- H2O + phosphatidate (1-16:1, 2-16:1) → 2 H+ + phosphate + diglyceride (1-16:1, 2-16:1) in the endoplasmic reticulum membrane. PA phosphatase (1-16:1, 2-16:1), ER membrane (EC 3.1.3.4), encoded by PAH1 [YMR165C]. PMID 22345606. model.S(1281,1038) curated (PR #222)
- palmitoleoyl-CoA(4-) + diglyceride (1-16:1, 2-16:1) → coenzyme A + triglyceride (1-16:1, 2-16:1, 3-16:1) in the endoplasmic reticulum membrane. diacylglycerol acyltransferase (1-16:1, 2-16:1, 3-16:1), ER membrane (EC 2.3.1.20, 2.3.1.22, 2.3.1.26), encoded by ARE1 [YCR048W] or ARE2 [YNR019W] or DGA1 [YOR245C]. PMID 22345606.
- diglyceride (1-16:1, 2-16:1) + phosphatidylethanolamine (1-16:0, 2-16:1) ⇌ triglyceride (1-16:1, 2-16:1, 3-16:1) + 1-acylglycerophosphoethanolamine (16:0) in the endoplasmic reticulum membrane. PE (1-16:0, 2-16:1) diacylglycerol (1-16:1, 2-16:1) acyltransferase, ER membrane (EC 2.3.1.158), encoded by LRO1 [YNR008W]. PMID 22345606.
- diglyceride (1-16:1, 2-16:1) + phosphatidylethanolamine (1-16:1, 2-16:1) ⇌ triglyceride (1-16:1, 2-16:1, 3-16:1) + 1-acylglycerophosphoethanolamine (16:1) in the endoplasmic reticulum membrane. PE (1-16:1, 2-16:1) diacylglycerol (1-16:1, 2-16:1) acyltransferase, ER membrane (EC 2.3.1.158), encoded by LRO1 [YNR008W]. PMID 22345606.
- diglyceride (1-16:1, 2-16:1) + phosphatidylethanolamine (1-18:0, 2-16:1) ⇌ triglyceride (1-16:1, 2-16:1, 3-16:1) + 1-acylglycerophosphoethanolamine (18:0) in the endoplasmic reticulum membrane. PE (1-18:0, 2-16:1) diacylglycerol (1-16:1, 2-16:1) acyltransferase, ER membrane (EC 2.3.1.158), encoded by LRO1 [YNR008W]. PMID 22345606.
- diglyceride (1-16:1, 2-16:1) + phosphatidylethanolamine (1-18:1, 2-16:1) ⇌ triglyceride (1-16:1, 2-16:1, 3-16:1) + 1-acylglycerophosphoethanolamine (18:1) in the endoplasmic reticulum membrane. PE (1-18:1, 2-16:1) diacylglycerol (1-16:1, 2-16:1) acyltransferase, ER membrane (EC 2.3.1.158), encoded by LRO1 [YNR008W]. PMID 22345606.
- diglyceride (1-16:1, 2-16:1) + phosphatidylcholine (1-16:0, 2-16:1) ⇌ triglyceride (1-16:1, 2-16:1, 3-16:1) + 1-acylglycerophosphocholine (16:0) in the endoplasmic reticulum membrane. PC (1-16:0, 2-16:1) diacylglycerol (1-16:1, 2-16:1) acyltransferase, ER membrane (EC 2.3.1.158), encoded by LRO1 [YNR008W]. PMID 22345606.
- diglyceride (1-16:1, 2-16:1) + phosphatidylcholine (1-16:1, 2-16:1) ⇌ triglyceride (1-16:1, 2-16:1, 3-16:1) + 1-acylglycerophosphocholine (16:1) in the endoplasmic reticulum membrane. PC (1-16:1, 2-16:1) diacylglycerol (1-16:1, 2-16:1) acyltransferase, ER membrane (EC 2.3.1.158), encoded by LRO1 [YNR008W]. PMID 22345606.
- diglyceride (1-16:1, 2-16:1) + phosphatidylcholine (1-18:0, 2-16:1) ⇌ triglyceride (1-16:1, 2-16:1, 3-16:1) + 1-acylglycerophosphocholine (18:0) in the endoplasmic reticulum membrane. PC (1-18:0, 2-16:1) diacylglycerol (1-16:1, 2-16:1) acyltransferase, ER membrane (EC 2.3.1.158), encoded by LRO1 [YNR008W]. PMID 22345606.
- diglyceride (1-16:1, 2-16:1) + phosphatidylcholine (1-18:1, 2-16:1) ⇌ triglyceride (1-16:1, 2-16:1, 3-16:1) + 1-acylglycerophosphocholine (18:1) in the endoplasmic reticulum membrane. PC (1-18:1, 2-16:1) diacylglycerol (1-16:1, 2-16:1) acyltransferase, ER membrane (EC 2.3.1.158), encoded by LRO1 [YNR008W]. PMID 22345606.
- diglyceride (1-16:0, 2-16:1) + phosphatidylcholine (1-18:1, 2-16:1) ⇌ triglyceride (1-16:0, 2-16:1, 3-16:1) + 1-acylglycerophosphocholine (18:1) in the endoplasmic reticulum membrane. PC (1-18:1, 2-16:1) diacylglycerol (1-16:0, 2-16:1) acyltransferase, ER membrane (EC 2.3.1.158), encoded by LRO1 [YNR008W]. PMID 22345606.
- diglyceride (1-16:0, 2-16:1) + phosphatidylethanolamine (1-16:0, 2-16:1) ⇌ triglyceride (1-16:0, 2-16:1, 3-16:1) + 1-acylglycerophosphoethanolamine (16:0) in the endoplasmic reticulum membrane. PE (1-16:0, 2-16:1) diacylglycerol (1-16:0, 2-16:1) acyltransferase, ER membrane (EC 2.3.1.158), encoded by LRO1 [YNR008W]. PMID 22345606.
- diglyceride (1-16:0, 2-16:1) + phosphatidylethanolamine (1-16:1, 2-16:1) ⇌ triglyceride (1-16:0, 2-16:1, 3-16:1) + 1-acylglycerophosphoethanolamine (16:1) in the endoplasmic reticulum membrane. PE (1-16:1, 2-16:1) diacylglycerol (1-16:0, 2-16:1) acyltransferase, ER membrane (EC 2.3.1.158), encoded by LRO1 [YNR008W]. PMID 22345606.
- diglyceride (1-16:0, 2-16:1) + phosphatidylethanolamine (1-18:0, 2-16:1) ⇌ triglyceride (1-16:0, 2-16:1, 3-16:1) + 1-acylglycerophosphoethanolamine (18:0) in the endoplasmic reticulum membrane. PE (1-18:0, 2-16:1) diacylglycerol (1-16:0, 2-16:1) acyltransferase, ER membrane (EC 2.3.1.158), encoded by LRO1 [YNR008W]. PMID 22345606.
- diglyceride (1-16:0, 2-16:1) + phosphatidylethanolamine (1-18:1, 2-16:1) ⇌ triglyceride (1-16:0, 2-16:1, 3-16:1) + 1-acylglycerophosphoethanolamine (18:1) in the endoplasmic reticulum membrane. PE (1-18:1, 2-16:1) diacylglycerol (1-16:0, 2-16:1) acyltransferase, ER membrane (EC 2.3.1.158), encoded by LRO1 [YNR008W]. PMID 22345606.
- diglyceride (1-16:0, 2-16:1) + phosphatidylcholine (1-16:0, 2-16:1) ⇌ triglyceride (1-16:0, 2-16:1, 3-16:1) + 1-acylglycerophosphocholine (16:0) in the endoplasmic reticulum membrane. PC (1-16:0, 2-16:1) diacylglycerol (1-16:0, 2-16:1) acyltransferase, ER membrane (EC 2.3.1.158), encoded by LRO1 [YNR008W]. PMID 22345606.
- diglyceride (1-16:0, 2-16:1) + phosphatidylcholine (1-16:1, 2-16:1) ⇌ triglyceride (1-16:0, 2-16:1, 3-16:1) + 1-acylglycerophosphocholine (16:1) in the endoplasmic reticulum membrane. PC (1-16:1, 2-16:1) diacylglycerol (1-16:0, 2-16:1) acyltransferase, ER membrane (EC 2.3.1.158), encoded by LRO1 [YNR008W]. PMID 22345606.
- diglyceride (1-16:0, 2-16:1) + phosphatidylcholine (1-18:0, 2-16:1) ⇌ triglyceride (1-16:0, 2-16:1, 3-16:1) + 1-acylglycerophosphocholine (18:0) in the endoplasmic reticulum membrane. PC (1-18:0, 2-16:1) diacylglycerol (1-16:0, 2-16:1) acyltransferase, ER membrane (EC 2.3.1.158), encoded by LRO1 [YNR008W]. PMID 22345606.
- diglyceride (1-16:0, 2-16:1) + phosphatidylcholine (1-18:0, 2-18:1) ⇌ triglyceride (1-16:0, 2-16:1, 3-18:1) + 1-acylglycerophosphocholine (18:0) in the endoplasmic reticulum membrane. PC (1-18:0, 2-18:1) diacylglycerol (1-16:0, 2-16:1) acyltransferase, ER membrane (EC 2.3.1.158), encoded by LRO1 [YNR008W]. PMID 22345606.
- diglyceride (1-16:0, 2-16:1) + phosphatidylethanolamine (1-16:0, 2-18:1) ⇌ triglyceride (1-16:0, 2-16:1, 3-18:1) + 1-acylglycerophosphoethanolamine (16:0) in the endoplasmic reticulum membrane. PE (1-16:0, 2-18:1) diacylglycerol (1-16:0, 2-16:1) acyltransferase, ER membrane (EC 2.3.1.158), encoded by LRO1 [YNR008W]. PMID 22345606.
- diglyceride (1-16:0, 2-16:1) + phosphatidylethanolamine (1-16:1, 2-18:1) ⇌ triglyceride (1-16:0, 2-16:1, 3-18:1) + 1-acylglycerophosphoethanolamine (16:1) in the endoplasmic reticulum membrane. PE (1-16:1, 2-18:1) diacylglycerol (1-16:0, 2-16:1) acyltransferase, ER membrane (EC 2.3.1.158), encoded by LRO1 [YNR008W]. PMID 22345606.
- diglyceride (1-16:0, 2-16:1) + phosphatidylethanolamine (1-18:0, 2-18:1) ⇌ triglyceride (1-16:0, 2-16:1, 3-18:1) + 1-acylglycerophosphoethanolamine (18:0) in the endoplasmic reticulum membrane. PE (1-18:0, 2-18:1) diacylglycerol (1-16:0, 2-16:1) acyltransferase, ER membrane (EC 2.3.1.158), encoded by LRO1 [YNR008W]. PMID 22345606.
- diglyceride (1-16:0, 2-16:1) + phosphatidylethanolamine (1-18:1, 2-18:1) ⇌ triglyceride (1-16:0, 2-16:1, 3-18:1) + 1-acylglycerophosphoethanolamine (18:1) in the endoplasmic reticulum membrane. PE (1-18:1, 2-18:1) diacylglycerol (1-16:0, 2-16:1) acyltransferase, ER membrane (EC 2.3.1.158), encoded by LRO1 [YNR008W]. PMID 22345606.
- diglyceride (1-16:0, 2-16:1) + phosphatidylcholine (1-16:0, 2-18:1) ⇌ triglyceride (1-16:0, 2-16:1, 3-18:1) + 1-acylglycerophosphocholine (16:0) in the endoplasmic reticulum membrane. PC (1-16:0, 2-18:1) diacylglycerol (1-16:0, 2-16:1) acyltransferase, ER membrane (EC 2.3.1.158), encoded by LRO1 [YNR008W]. PMID 22345606.
- diglyceride (1-16:0, 2-16:1) + phosphatidylcholine (1-16:1, 2-18:1) ⇌ triglyceride (1-16:0, 2-16:1, 3-18:1) + 1-acylglycerophosphocholine (16:1) in the endoplasmic reticulum membrane. PC (1-16:1, 2-18:1) diacylglycerol (1-16:0, 2-16:1) acyltransferase, ER membrane (EC 2.3.1.158), encoded by LRO1 [YNR008W]. PMID 22345606.
- diglyceride (1-16:0, 2-16:1) + phosphatidylcholine (1-18:1, 2-18:1) ⇌ triglyceride (1-16:0, 2-16:1, 3-18:1) + 1-acylglycerophosphocholine (18:1) in the endoplasmic reticulum membrane. PC (1-18:1, 2-18:1) diacylglycerol (1-16:0, 2-16:1) acyltransferase, ER membrane (EC 2.3.1.158), encoded by LRO1 [YNR008W]. PMID 22345606.
- diglyceride (1-16:1, 2-16:1) + phosphatidylcholine (1-18:1, 2-18:1) ⇌ triglyceride (1-16:1, 2-16:1, 3-18:1) + 1-acylglycerophosphocholine (18:1) in the endoplasmic reticulum membrane. PC (1-18:1, 2-18:1) diacylglycerol (1-16:1, 2-16:1) acyltransferase, ER membrane (EC 2.3.1.158), encoded by LRO1 [YNR008W]. PMID 22345606.
- diglyceride (1-16:1, 2-16:1) + phosphatidylethanolamine (1-16:0, 2-18:1) ⇌ triglyceride (1-16:1, 2-16:1, 3-18:1) + 1-acylglycerophosphoethanolamine (16:0) in the endoplasmic reticulum membrane. PE (1-16:0, 2-18:1) diacylglycerol (1-16:1, 2-16:1) acyltransferase, ER membrane (EC 2.3.1.158), encoded by LRO1 [YNR008W]. PMID 22345606.
- diglyceride (1-16:1, 2-16:1) + phosphatidylethanolamine (1-16:1, 2-18:1) ⇌ triglyceride (1-16:1, 2-16:1, 3-18:1) + 1-acylglycerophosphoethanolamine (16:1) in the endoplasmic reticulum membrane. PE (1-16:1, 2-18:1) diacylglycerol (1-16:1, 2-16:1) acyltransferase, ER membrane (EC 2.3.1.158), encoded by LRO1 [YNR008W]. PMID 22345606.
- diglyceride (1-16:1, 2-16:1) + phosphatidylethanolamine (1-18:0, 2-18:1) ⇌ triglyceride (1-16:1, 2-16:1, 3-18:1) + 1-acylglycerophosphoethanolamine (18:0) in the endoplasmic reticulum membrane. PE (1-18:0, 2-18:1) diacylglycerol (1-16:1, 2-16:1) acyltransferase, ER membrane (EC 2.3.1.158), encoded by LRO1 [YNR008W]. PMID 22345606.
- diglyceride (1-16:1, 2-16:1) + phosphatidylethanolamine (1-18:1, 2-18:1) ⇌ triglyceride (1-16:1, 2-16:1, 3-18:1) + 1-acylglycerophosphoethanolamine (18:1) in the endoplasmic reticulum membrane. PE (1-18:1, 2-18:1) diacylglycerol (1-16:1, 2-16:1) acyltransferase, ER membrane (EC 2.3.1.158), encoded by LRO1 [YNR008W]. PMID 22345606.
- diglyceride (1-16:1, 2-16:1) + phosphatidylcholine (1-16:0, 2-18:1) ⇌ triglyceride (1-16:1, 2-16:1, 3-18:1) + 1-acylglycerophosphocholine (16:0) in the endoplasmic reticulum membrane. PC (1-16:0, 2-18:1) diacylglycerol (1-16:1, 2-16:1) acyltransferase, ER membrane (EC 2.3.1.158), encoded by LRO1 [YNR008W]. PMID 22345606.
- diglyceride (1-16:1, 2-16:1) + phosphatidylcholine (1-16:1, 2-18:1) ⇌ triglyceride (1-16:1, 2-16:1, 3-18:1) + 1-acylglycerophosphocholine (16:1) in the endoplasmic reticulum membrane. PC (1-16:1, 2-18:1) diacylglycerol (1-16:1, 2-16:1) acyltransferase, ER membrane (EC 2.3.1.158), encoded by LRO1 [YNR008W]. PMID 22345606.
- diglyceride (1-16:1, 2-16:1) + phosphatidylcholine (1-18:0, 2-18:1) ⇌ triglyceride (1-16:1, 2-16:1, 3-18:1) + 1-acylglycerophosphocholine (18:0) in the endoplasmic reticulum membrane. PC (1-18:0, 2-18:1) diacylglycerol (1-16:1, 2-16:1) acyltransferase, ER membrane (EC 2.3.1.158), encoded by LRO1 [YNR008W]. PMID 22345606.
- diglyceride (1-18:0, 2-16:1) + phosphatidylcholine (1-18:0, 2-16:1) ⇌ triglyceride (1-18:0, 2-16:1, 3-16:1) + 1-acylglycerophosphocholine (18:0) in the endoplasmic reticulum membrane. PC (1-18:0, 2-16:1) diacylglycerol (1-18:0, 2-16:1) acyltransferase, ER membrane (EC 2.3.1.158), encoded by LRO1 [YNR008W]. PMID 22345606.
- diglyceride (1-18:0, 2-16:1) + phosphatidylethanolamine (1-16:0, 2-16:1) ⇌ triglyceride (1-18:0, 2-16:1, 3-16:1) + 1-acylglycerophosphoethanolamine (16:0) in the endoplasmic reticulum membrane. PE (1-16:0, 2-16:1) diacylglycerol (1-18:0, 2-16:1) acyltransferase, ER membrane (EC 2.3.1.158), encoded by LRO1 [YNR008W]. PMID 22345606.
- diglyceride (1-18:0, 2-16:1) + phosphatidylethanolamine (1-16:1, 2-16:1) ⇌ triglyceride (1-18:0, 2-16:1, 3-16:1) + 1-acylglycerophosphoethanolamine (16:1) in the endoplasmic reticulum membrane. PE (1-16:1, 2-16:1) diacylglycerol (1-18:0, 2-16:1) acyltransferase, ER membrane (EC 2.3.1.158), encoded by LRO1 [YNR008W]. PMID 22345606.
- diglyceride (1-18:0, 2-16:1) + phosphatidylethanolamine (1-18:0, 2-16:1) ⇌ triglyceride (1-18:0, 2-16:1, 3-16:1) + 1-acylglycerophosphoethanolamine (18:0) in the endoplasmic reticulum membrane. PE (1-18:0, 2-16:1) diacylglycerol (1-18:0, 2-16:1) acyltransferase, ER membrane (EC 2.3.1.158), encoded by LRO1 [YNR008W]. PMID 22345606.
- diglyceride (1-18:0, 2-16:1) + phosphatidylethanolamine (1-18:1, 2-16:1) ⇌ triglyceride (1-18:0, 2-16:1, 3-16:1) + 1-acylglycerophosphoethanolamine (18:1) in the endoplasmic reticulum membrane. PE (1-18:1, 2-16:1) diacylglycerol (1-18:0, 2-16:1) acyltransferase, ER membrane (EC 2.3.1.158), encoded by LRO1 [YNR008W]. PMID 22345606.
- diglyceride (1-18:0, 2-16:1) + phosphatidylcholine (1-16:0, 2-16:1) ⇌ triglyceride (1-18:0, 2-16:1, 3-16:1) + 1-acylglycerophosphocholine (16:0) in the endoplasmic reticulum membrane. PC (1-16:0, 2-16:1) diacylglycerol (1-18:0, 2-16:1) acyltransferase, ER membrane (EC 2.3.1.158), encoded by LRO1 [YNR008W]. PMID 22345606.
- diglyceride (1-18:0, 2-16:1) + phosphatidylcholine (1-16:1, 2-16:1) ⇌ triglyceride (1-18:0, 2-16:1, 3-16:1) + 1-acylglycerophosphocholine (16:1) in the endoplasmic reticulum membrane. PC (1-16:1, 2-16:1) diacylglycerol (1-18:0, 2-16:1) acyltransferase, ER membrane (EC 2.3.1.158), encoded by LRO1 [YNR008W]. PMID 22345606.
- diglyceride (1-18:0, 2-16:1) + phosphatidylcholine (1-18:1, 2-16:1) ⇌ triglyceride (1-18:0, 2-16:1, 3-16:1) + 1-acylglycerophosphocholine (18:1) in the endoplasmic reticulum membrane. PC (1-18:1, 2-16:1) diacylglycerol (1-18:0, 2-16:1) acyltransferase, ER membrane (EC 2.3.1.158), encoded by LRO1 [YNR008W]. PMID 22345606.
- diglyceride (1-18:0, 2-16:1) + phosphatidylcholine (1-18:1, 2-18:1) ⇌ triglyceride (1-18:0, 2-16:1, 3-18:1) + 1-acylglycerophosphocholine (18:1) in the endoplasmic reticulum membrane. PC (1-18:1, 2-18:1) diacylglycerol (1-18:0, 2-16:1) acyltransferase, ER membrane (EC 2.3.1.158), encoded by LRO1 [YNR008W]. PMID 22345606.
- diglyceride (1-18:0, 2-16:1) + phosphatidylethanolamine (1-16:0, 2-18:1) ⇌ triglyceride (1-18:0, 2-16:1, 3-18:1) + 1-acylglycerophosphoethanolamine (16:0) in the endoplasmic reticulum membrane. PE (1-16:0, 2-18:1) diacylglycerol (1-18:0, 2-16:1) acyltransferase, ER membrane (EC 2.3.1.158), encoded by LRO1 [YNR008W]. PMID 22345606.
- diglyceride (1-18:0, 2-16:1) + phosphatidylethanolamine (1-16:1, 2-18:1) ⇌ triglyceride (1-18:0, 2-16:1, 3-18:1) + 1-acylglycerophosphoethanolamine (16:1) in the endoplasmic reticulum membrane. PE (1-16:1, 2-18:1) diacylglycerol (1-18:0, 2-16:1) acyltransferase, ER membrane (EC 2.3.1.158), encoded by LRO1 [YNR008W]. PMID 22345606.
- diglyceride (1-18:0, 2-16:1) + phosphatidylethanolamine (1-18:0, 2-18:1) ⇌ triglyceride (1-18:0, 2-16:1, 3-18:1) + 1-acylglycerophosphoethanolamine (18:0) in the endoplasmic reticulum membrane. PE (1-18:0, 2-18:1) diacylglycerol (1-18:0, 2-16:1) acyltransferase, ER membrane (EC 2.3.1.158), encoded by LRO1 [YNR008W]. PMID 22345606.
- diglyceride (1-18:0, 2-16:1) + phosphatidylethanolamine (1-18:1, 2-18:1) ⇌ triglyceride (1-18:0, 2-16:1, 3-18:1) + 1-acylglycerophosphoethanolamine (18:1) in the endoplasmic reticulum membrane. PE (1-18:1, 2-18:1) diacylglycerol (1-18:0, 2-16:1) acyltransferase, ER membrane (EC 2.3.1.158), encoded by LRO1 [YNR008W]. PMID 22345606.
- diglyceride (1-18:0, 2-16:1) + phosphatidylcholine (1-16:0, 2-18:1) ⇌ triglyceride (1-18:0, 2-16:1, 3-18:1) + 1-acylglycerophosphocholine (16:0) in the endoplasmic reticulum membrane. PC (1-16:0, 2-18:1) diacylglycerol (1-18:0, 2-16:1) acyltransferase, ER membrane (EC 2.3.1.158), encoded by LRO1 [YNR008W]. PMID 22345606.
- diglyceride (1-18:0, 2-16:1) + phosphatidylcholine (1-16:1, 2-18:1) ⇌ triglyceride (1-18:0, 2-16:1, 3-18:1) + 1-acylglycerophosphocholine (16:1) in the endoplasmic reticulum membrane. PC (1-16:1, 2-18:1) diacylglycerol (1-18:0, 2-16:1) acyltransferase, ER membrane (EC 2.3.1.158), encoded by LRO1 [YNR008W]. PMID 22345606.
- diglyceride (1-18:0, 2-16:1) + phosphatidylcholine (1-18:0, 2-18:1) ⇌ triglyceride (1-18:0, 2-16:1, 3-18:1) + 1-acylglycerophosphocholine (18:0) in the endoplasmic reticulum membrane. PC (1-18:0, 2-18:1) diacylglycerol (1-18:0, 2-16:1) acyltransferase, ER membrane (EC 2.3.1.158), encoded by LRO1 [YNR008W]. PMID 22345606.
- diglyceride (1-18:1, 2-16:1) + phosphatidylcholine (1-18:0, 2-16:1) ⇌ triglyceride (1-18:1, 2-16:1, 3-16:1) + 1-acylglycerophosphocholine (18:0) in the endoplasmic reticulum membrane. PC (1-18:0, 2-16:1) diacylglycerol (1-18:1, 2-16:1) acyltransferase, ER membrane (EC 2.3.1.158), encoded by LRO1 [YNR008W]. PMID 22345606.
- diglyceride (1-18:1, 2-16:1) + phosphatidylethanolamine (1-16:0, 2-16:1) ⇌ triglyceride (1-18:1, 2-16:1, 3-16:1) + 1-acylglycerophosphoethanolamine (16:0) in the endoplasmic reticulum membrane. PE (1-16:0, 2-16:1) diacylglycerol (1-18:1, 2-16:1) acyltransferase, ER membrane (EC 2.3.1.158), encoded by LRO1 [YNR008W]. PMID 22345606.
- diglyceride (1-18:1, 2-16:1) + phosphatidylethanolamine (1-16:1, 2-16:1) ⇌ triglyceride (1-18:1, 2-16:1, 3-16:1) + 1-acylglycerophosphoethanolamine (16:1) in the endoplasmic reticulum membrane. PE (1-16:1, 2-16:1) diacylglycerol (1-18:1, 2-16:1) acyltransferase, ER membrane (EC 2.3.1.158), encoded by LRO1 [YNR008W]. PMID 22345606.
- diglyceride (1-18:1, 2-16:1) + phosphatidylethanolamine (1-18:0, 2-16:1) ⇌ triglyceride (1-18:1, 2-16:1, 3-16:1) + 1-acylglycerophosphoethanolamine (18:0) in the endoplasmic reticulum membrane. PE (1-18:0, 2-16:1) diacylglycerol (1-18:1, 2-16:1) acyltransferase, ER membrane (EC 2.3.1.158), encoded by LRO1 [YNR008W]. PMID 22345606.
- diglyceride (1-18:1, 2-16:1) + phosphatidylethanolamine (1-18:1, 2-16:1) ⇌ triglyceride (1-18:1, 2-16:1, 3-16:1) + 1-acylglycerophosphoethanolamine (18:1) in the endoplasmic reticulum membrane. PE (1-18:1, 2-16:1) diacylglycerol (1-18:1, 2-16:1) acyltransferase, ER membrane (EC 2.3.1.158), encoded by LRO1 [YNR008W]. PMID 22345606.
- diglyceride (1-18:1, 2-16:1) + phosphatidylcholine (1-16:0, 2-16:1) ⇌ triglyceride (1-18:1, 2-16:1, 3-16:1) + 1-acylglycerophosphocholine (16:0) in the endoplasmic reticulum membrane. PC (1-16:0, 2-16:1) diacylglycerol (1-18:1, 2-16:1) acyltransferase, ER membrane (EC 2.3.1.158), encoded by LRO1 [YNR008W]. PMID 22345606.
- diglyceride (1-18:1, 2-16:1) + phosphatidylcholine (1-16:1, 2-16:1) ⇌ triglyceride (1-18:1, 2-16:1, 3-16:1) + 1-acylglycerophosphocholine (16:1) in the endoplasmic reticulum membrane. PC (1-16:1, 2-16:1) diacylglycerol (1-18:1, 2-16:1) acyltransferase, ER membrane (EC 2.3.1.158), encoded by LRO1 [YNR008W]. PMID 22345606.
- diglyceride (1-18:1, 2-16:1) + phosphatidylcholine (1-18:1, 2-16:1) ⇌ triglyceride (1-18:1, 2-16:1, 3-16:1) + 1-acylglycerophosphocholine (18:1) in the endoplasmic reticulum membrane. PC (1-18:1, 2-16:1) diacylglycerol (1-18:1, 2-16:1) acyltransferase, ER membrane (EC 2.3.1.158), encoded by LRO1 [YNR008W]. PMID 22345606.
- diglyceride (1-18:1, 2-16:1) + phosphatidylcholine (1-18:1, 2-18:1) ⇌ triglyceride (1-18:1, 2-16:1, 3-18:1) + 1-acylglycerophosphocholine (18:1) in the endoplasmic reticulum membrane. PC (1-18:1, 2-18:1) diacylglycerol (1-18:1, 2-16:1) acyltransferase, ER membrane (EC 2.3.1.158), encoded by LRO1 [YNR008W]. PMID 22345606.
- diglyceride (1-18:1, 2-16:1) + phosphatidylethanolamine (1-16:0, 2-18:1) ⇌ triglyceride (1-18:1, 2-16:1, 3-18:1) + 1-acylglycerophosphoethanolamine (16:0) in the endoplasmic reticulum membrane. PE (1-16:0, 2-18:1) diacylglycerol (1-18:1, 2-16:1) acyltransferase, ER membrane (EC 2.3.1.158), encoded by LRO1 [YNR008W]. PMID 22345606.
- diglyceride (1-18:1, 2-16:1) + phosphatidylethanolamine (1-16:1, 2-18:1) ⇌ triglyceride (1-18:1, 2-16:1, 3-18:1) + 1-acylglycerophosphoethanolamine (16:1) in the endoplasmic reticulum membrane. PE (1-16:1, 2-18:1) diacylglycerol (1-18:1, 2-16:1) acyltransferase, ER membrane (EC 2.3.1.158), encoded by LRO1 [YNR008W]. PMID 22345606.
- diglyceride (1-18:1, 2-16:1) + phosphatidylethanolamine (1-18:0, 2-18:1) ⇌ triglyceride (1-18:1, 2-16:1, 3-18:1) + 1-acylglycerophosphoethanolamine (18:0) in the endoplasmic reticulum membrane. PE (1-18:0, 2-18:1) diacylglycerol (1-18:1, 2-16:1) acyltransferase, ER membrane (EC 2.3.1.158), encoded by LRO1 [YNR008W]. PMID 22345606.
- diglyceride (1-18:1, 2-16:1) + phosphatidylethanolamine (1-18:1, 2-18:1) ⇌ triglyceride (1-18:1, 2-16:1, 3-18:1) + 1-acylglycerophosphoethanolamine (18:1) in the endoplasmic reticulum membrane. PE (1-18:1, 2-18:1) diacylglycerol (1-18:1, 2-16:1) acyltransferase, ER membrane (EC 2.3.1.158), encoded by LRO1 [YNR008W]. PMID 22345606.
- diglyceride (1-18:1, 2-16:1) + phosphatidylcholine (1-16:0, 2-18:1) ⇌ triglyceride (1-18:1, 2-16:1, 3-18:1) + 1-acylglycerophosphocholine (16:0) in the endoplasmic reticulum membrane. PC (1-16:0, 2-18:1) diacylglycerol (1-18:1, 2-16:1) acyltransferase, ER membrane (EC 2.3.1.158), encoded by LRO1 [YNR008W]. PMID 22345606.
- diglyceride (1-18:1, 2-16:1) + phosphatidylcholine (1-16:1, 2-18:1) ⇌ triglyceride (1-18:1, 2-16:1, 3-18:1) + 1-acylglycerophosphocholine (16:1) in the endoplasmic reticulum membrane. PC (1-16:1, 2-18:1) diacylglycerol (1-18:1, 2-16:1) acyltransferase, ER membrane (EC 2.3.1.158), encoded by LRO1 [YNR008W]. PMID 22345606.
- diglyceride (1-18:1, 2-16:1) + phosphatidylcholine (1-18:0, 2-18:1) ⇌ triglyceride (1-18:1, 2-16:1, 3-18:1) + 1-acylglycerophosphocholine (18:0) in the endoplasmic reticulum membrane. PC (1-18:0, 2-18:1) diacylglycerol (1-18:1, 2-16:1) acyltransferase, ER membrane (EC 2.3.1.158), encoded by LRO1 [YNR008W]. PMID 22345606.
- diglyceride (1-16:0, 2-18:1) + phosphatidylcholine (1-18:0, 2-16:1) ⇌ triglyceride (1-16:0, 2-18:1, 3-16:1) + 1-acylglycerophosphocholine (18:0) in the endoplasmic reticulum membrane. PC (1-18:0, 2-16:1) diacylglycerol (1-16:0, 2-18:1) acyltransferase, ER membrane (EC 2.3.1.158), encoded by LRO1 [YNR008W]. PMID 22345606.
- diglyceride (1-16:0, 2-18:1) + phosphatidylethanolamine (1-16:0, 2-16:1) ⇌ triglyceride (1-16:0, 2-18:1, 3-16:1) + 1-acylglycerophosphoethanolamine (16:0) in the endoplasmic reticulum membrane. PE (1-16:0, 2-16:1) diacylglycerol (1-16:0, 2-18:1) acyltransferase, ER membrane (EC 2.3.1.158), encoded by LRO1 [YNR008W]. PMID 22345606.
- diglyceride (1-16:0, 2-18:1) + phosphatidylethanolamine (1-16:1, 2-16:1) ⇌ triglyceride (1-16:0, 2-18:1, 3-16:1) + 1-acylglycerophosphoethanolamine (16:1) in the endoplasmic reticulum membrane. PE (1-16:1, 2-16:1) diacylglycerol (1-16:0, 2-18:1) acyltransferase, ER membrane (EC 2.3.1.158), encoded by LRO1 [YNR008W]. PMID 22345606.
- diglyceride (1-16:0, 2-18:1) + phosphatidylethanolamine (1-18:0, 2-16:1) ⇌ triglyceride (1-16:0, 2-18:1, 3-16:1) + 1-acylglycerophosphoethanolamine (18:0) in the endoplasmic reticulum membrane. PE (1-18:0, 2-16:1) diacylglycerol (1-16:0, 2-18:1) acyltransferase, ER membrane (EC 2.3.1.158), encoded by LRO1 [YNR008W]. PMID 22345606.
- diglyceride (1-16:0, 2-18:1) + phosphatidylethanolamine (1-18:1, 2-16:1) ⇌ triglyceride (1-16:0, 2-18:1, 3-16:1) + 1-acylglycerophosphoethanolamine (18:1) in the endoplasmic reticulum membrane. PE (1-18:1, 2-16:1) diacylglycerol (1-16:0, 2-18:1) acyltransferase, ER membrane (EC 2.3.1.158), encoded by LRO1 [YNR008W]. PMID 22345606.
- diglyceride (1-16:0, 2-18:1) + phosphatidylcholine (1-16:0, 2-16:1) ⇌ triglyceride (1-16:0, 2-18:1, 3-16:1) + 1-acylglycerophosphocholine (16:0) in the endoplasmic reticulum membrane. PC (1-16:0, 2-16:1) diacylglycerol (1-16:0, 2-18:1) acyltransferase, ER membrane (EC 2.3.1.158), encoded by LRO1 [YNR008W]. PMID 22345606.
- diglyceride (1-16:0, 2-18:1) + phosphatidylcholine (1-16:1, 2-16:1) ⇌ triglyceride (1-16:0, 2-18:1, 3-16:1) + 1-acylglycerophosphocholine (16:1) in the endoplasmic reticulum membrane. PC (1-16:1, 2-16:1) diacylglycerol (1-16:0, 2-18:1) acyltransferase, ER membrane (EC 2.3.1.158), encoded by LRO1 [YNR008W]. PMID 22345606.
- diglyceride (1-16:0, 2-18:1) + phosphatidylcholine (1-18:1, 2-16:1) ⇌ triglyceride (1-16:0, 2-18:1, 3-16:1) + 1-acylglycerophosphocholine (18:1) in the endoplasmic reticulum membrane. PC (1-18:1, 2-16:1) diacylglycerol (1-16:0, 2-18:1) acyltransferase, ER membrane (EC 2.3.1.158), encoded by LRO1 [YNR008W]. PMID 22345606.
- diglyceride (1-16:0, 2-18:1) + phosphatidylcholine (1-18:1, 2-18:1) ⇌ triglyceride (1-16:0, 2-18:1, 3-18:1) + 1-acylglycerophosphocholine (18:1) in the endoplasmic reticulum membrane. PC (1-18:1, 2-18:1) diacylglycerol (1-16:0, 2-18:1) acyltransferase, ER membrane (EC 2.3.1.158), encoded by LRO1 [YNR008W]. PMID 22345606.
- diglyceride (1-16:0, 2-18:1) + phosphatidylethanolamine (1-16:0, 2-18:1) ⇌ triglyceride (1-16:0, 2-18:1, 3-18:1) + 1-acylglycerophosphoethanolamine (16:0) in the endoplasmic reticulum membrane. PE (1-16:0, 2-18:1) diacylglycerol (1-16:0, 2-18:1) acyltransferase, ER membrane (EC 2.3.1.158), encoded by LRO1 [YNR008W]. PMID 22345606.
- diglyceride (1-16:0, 2-18:1) + phosphatidylethanolamine (1-16:1, 2-18:1) ⇌ triglyceride (1-16:0, 2-18:1, 3-18:1) + 1-acylglycerophosphoethanolamine (16:1) in the endoplasmic reticulum membrane. PE (1-16:1, 2-18:1) diacylglycerol (1-16:0, 2-18:1) acyltransferase, ER membrane (EC 2.3.1.158), encoded by LRO1 [YNR008W]. PMID 22345606.
- diglyceride (1-16:0, 2-18:1) + phosphatidylethanolamine (1-18:0, 2-18:1) ⇌ triglyceride (1-16:0, 2-18:1, 3-18:1) + 1-acylglycerophosphoethanolamine (18:0) in the endoplasmic reticulum membrane. PE (1-18:0, 2-18:1) diacylglycerol (1-16:0, 2-18:1) acyltransferase, ER membrane (EC 2.3.1.158), encoded by LRO1 [YNR008W]. PMID 22345606.
- diglyceride (1-16:0, 2-18:1) + phosphatidylethanolamine (1-18:1, 2-18:1) ⇌ triglyceride (1-16:0, 2-18:1, 3-18:1) + 1-acylglycerophosphoethanolamine (18:1) in the endoplasmic reticulum membrane. PE (1-18:1, 2-18:1) diacylglycerol (1-16:0, 2-18:1) acyltransferase, ER membrane (EC 2.3.1.158), encoded by LRO1 [YNR008W]. PMID 22345606.
- diglyceride (1-16:0, 2-18:1) + phosphatidylcholine (1-16:0, 2-18:1) ⇌ triglyceride (1-16:0, 2-18:1, 3-18:1) + 1-acylglycerophosphocholine (16:0) in the endoplasmic reticulum membrane. PC (1-16:0, 2-18:1) diacylglycerol (1-16:0, 2-18:1) acyltransferase, ER membrane (EC 2.3.1.158), encoded by LRO1 [YNR008W]. PMID 22345606.
- diglyceride (1-16:0, 2-18:1) + phosphatidylcholine (1-16:1, 2-18:1) ⇌ triglyceride (1-16:0, 2-18:1, 3-18:1) + 1-acylglycerophosphocholine (16:1) in the endoplasmic reticulum membrane. PC (1-16:1, 2-18:1) diacylglycerol (1-16:0, 2-18:1) acyltransferase, ER membrane (EC 2.3.1.158), encoded by LRO1 [YNR008W]. PMID 22345606.
- diglyceride (1-16:0, 2-18:1) + phosphatidylcholine (1-18:0, 2-18:1) ⇌ triglyceride (1-16:0, 2-18:1, 3-18:1) + 1-acylglycerophosphocholine (18:0) in the endoplasmic reticulum membrane. PC (1-18:0, 2-18:1) diacylglycerol (1-16:0, 2-18:1) acyltransferase, ER membrane (EC 2.3.1.158), encoded by LRO1 [YNR008W]. PMID 22345606.
- diglyceride (1-16:1, 2-18:1) + phosphatidylcholine (1-18:0, 2-16:1) ⇌ triglyceride (1-16:1, 2-18:1, 3-16:1) + 1-acylglycerophosphocholine (18:0) in the endoplasmic reticulum membrane. PC (1-18:0, 2-16:1) diacylglycerol (1-16:1, 2-18:1) acyltransferase, ER membrane (EC 2.3.1.158), encoded by LRO1 [YNR008W]. PMID 22345606.
- diglyceride (1-16:1, 2-18:1) + phosphatidylethanolamine (1-16:0, 2-16:1) ⇌ triglyceride (1-16:1, 2-18:1, 3-16:1) + 1-acylglycerophosphoethanolamine (16:0) in the endoplasmic reticulum membrane. PE (1-16:0, 2-16:1) diacylglycerol (1-16:1, 2-18:1) acyltransferase, ER membrane (EC 2.3.1.158), encoded by LRO1 [YNR008W]. PMID 22345606.
- diglyceride (1-16:1, 2-18:1) + phosphatidylethanolamine (1-16:1, 2-16:1) ⇌ triglyceride (1-16:1, 2-18:1, 3-16:1) + 1-acylglycerophosphoethanolamine (16:1) in the endoplasmic reticulum membrane. PE (1-16:1, 2-16:1) diacylglycerol (1-16:1, 2-18:1) acyltransferase, ER membrane (EC 2.3.1.158), encoded by LRO1 [YNR008W]. PMID 22345606.
- diglyceride (1-16:1, 2-18:1) + phosphatidylethanolamine (1-18:0, 2-16:1) ⇌ triglyceride (1-16:1, 2-18:1, 3-16:1) + 1-acylglycerophosphoethanolamine (18:0) in the endoplasmic reticulum membrane. PE (1-18:0, 2-16:1) diacylglycerol (1-16:1, 2-18:1) acyltransferase, ER membrane (EC 2.3.1.158), encoded by LRO1 [YNR008W]. PMID 22345606.
- diglyceride (1-16:1, 2-18:1) + phosphatidylethanolamine (1-18:1, 2-16:1) ⇌ triglyceride (1-16:1, 2-18:1, 3-16:1) + 1-acylglycerophosphoethanolamine (18:1) in the endoplasmic reticulum membrane. PE (1-18:1, 2-16:1) diacylglycerol (1-16:1, 2-18:1) acyltransferase, ER membrane (EC 2.3.1.158), encoded by LRO1 [YNR008W]. PMID 22345606.
- diglyceride (1-16:1, 2-18:1) + phosphatidylcholine (1-16:0, 2-16:1) ⇌ triglyceride (1-16:1, 2-18:1, 3-16:1) + 1-acylglycerophosphocholine (16:0) in the endoplasmic reticulum membrane. PC (1-16:0, 2-16:1) diacylglycerol (1-16:1, 2-18:1) acyltransferase, ER membrane (EC 2.3.1.158), encoded by LRO1 [YNR008W]. PMID 22345606.
- diglyceride (1-16:1, 2-18:1) + phosphatidylcholine (1-16:1, 2-16:1) ⇌ triglyceride (1-16:1, 2-18:1, 3-16:1) + 1-acylglycerophosphocholine (16:1) in the endoplasmic reticulum membrane. PC (1-16:1, 2-16:1) diacylglycerol (1-16:1, 2-18:1) acyltransferase, ER membrane (EC 2.3.1.158), encoded by LRO1 [YNR008W]. PMID 22345606.
- diglyceride (1-16:1, 2-18:1) + phosphatidylcholine (1-18:1, 2-16:1) ⇌ triglyceride (1-16:1, 2-18:1, 3-16:1) + 1-acylglycerophosphocholine (18:1) in the endoplasmic reticulum membrane. PC (1-18:1, 2-16:1) diacylglycerol (1-16:1, 2-18:1) acyltransferase, ER membrane (EC 2.3.1.158), encoded by LRO1 [YNR008W]. PMID 22345606.
- diglyceride (1-16:1, 2-18:1) + phosphatidylcholine (1-18:1, 2-18:1) ⇌ triglyceride (1-16:1, 2-18:1, 3-18:1) + 1-acylglycerophosphocholine (18:1) in the endoplasmic reticulum membrane. PC (1-18:1, 2-18:1) diacylglycerol (1-16:1, 2-18:1) acyltransferase, ER membrane (EC 2.3.1.158), encoded by LRO1 [YNR008W]. PMID 22345606.
- diglyceride (1-16:1, 2-18:1) + phosphatidylethanolamine (1-16:0, 2-18:1) ⇌ triglyceride (1-16:1, 2-18:1, 3-18:1) + 1-acylglycerophosphoethanolamine (16:0) in the endoplasmic reticulum membrane. PE (1-16:0, 2-18:1) diacylglycerol (1-16:1, 2-18:1) acyltransferase, ER membrane (EC 2.3.1.158), encoded by LRO1 [YNR008W]. PMID 22345606.
- diglyceride (1-16:1, 2-18:1) + phosphatidylethanolamine (1-16:1, 2-18:1) ⇌ triglyceride (1-16:1, 2-18:1, 3-18:1) + 1-acylglycerophosphoethanolamine (16:1) in the endoplasmic reticulum membrane. PE (1-16:1, 2-18:1) diacylglycerol (1-16:1, 2-18:1) acyltransferase, ER membrane (EC 2.3.1.158), encoded by LRO1 [YNR008W]. PMID 22345606.
- diglyceride (1-16:1, 2-18:1) + phosphatidylethanolamine (1-18:0, 2-18:1) ⇌ triglyceride (1-16:1, 2-18:1, 3-18:1) + 1-acylglycerophosphoethanolamine (18:0) in the endoplasmic reticulum membrane. PE (1-18:0, 2-18:1) diacylglycerol (1-16:1, 2-18:1) acyltransferase, ER membrane (EC 2.3.1.158), encoded by LRO1 [YNR008W]. PMID 22345606.
- diglyceride (1-16:1, 2-18:1) + phosphatidylethanolamine (1-18:1, 2-18:1) ⇌ triglyceride (1-16:1, 2-18:1, 3-18:1) + 1-acylglycerophosphoethanolamine (18:1) in the endoplasmic reticulum membrane. PE (1-18:1, 2-18:1) diacylglycerol (1-16:1, 2-18:1) acyltransferase, ER membrane (EC 2.3.1.158), encoded by LRO1 [YNR008W]. PMID 22345606.
- diglyceride (1-16:1, 2-18:1) + phosphatidylcholine (1-16:0, 2-18:1) ⇌ triglyceride (1-16:1, 2-18:1, 3-18:1) + 1-acylglycerophosphocholine (16:0) in the endoplasmic reticulum membrane. PC (1-16:0, 2-18:1) diacylglycerol (1-16:1, 2-18:1) acyltransferase, ER membrane (EC 2.3.1.158), encoded by LRO1 [YNR008W]. PMID 22345606.
- diglyceride (1-16:1, 2-18:1) + phosphatidylcholine (1-16:1, 2-18:1) ⇌ triglyceride (1-16:1, 2-18:1, 3-18:1) + 1-acylglycerophosphocholine (16:1) in the endoplasmic reticulum membrane. PC (1-16:1, 2-18:1) diacylglycerol (1-16:1, 2-18:1) acyltransferase, ER membrane (EC 2.3.1.158), encoded by LRO1 [YNR008W]. PMID 22345606.
- diglyceride (1-16:1, 2-18:1) + phosphatidylcholine (1-18:0, 2-18:1) ⇌ triglyceride (1-16:1, 2-18:1, 3-18:1) + 1-acylglycerophosphocholine (18:0) in the endoplasmic reticulum membrane. PC (1-18:0, 2-18:1) diacylglycerol (1-16:1, 2-18:1) acyltransferase, ER membrane (EC 2.3.1.158), encoded by LRO1 [YNR008W]. PMID 22345606.
- diglyceride (1-18:0, 2-18:1) + phosphatidylcholine (1-18:0, 2-16:1) ⇌ triglyceride (1-18:0, 2-18:1, 3-16:1) + 1-acylglycerophosphocholine (18:0) in the endoplasmic reticulum membrane. PC (1-18:0, 2-16:1) diacylglycerol (1-18:0, 2-18:1) acyltransferase, ER membrane (EC 2.3.1.158), encoded by LRO1 [YNR008W]. PMID 22345606.
- diglyceride (1-18:0, 2-18:1) + phosphatidylethanolamine (1-16:0, 2-16:1) ⇌ triglyceride (1-18:0, 2-18:1, 3-16:1) + 1-acylglycerophosphoethanolamine (16:0) in the endoplasmic reticulum membrane. PE (1-16:0, 2-16:1) diacylglycerol (1-18:0, 2-18:1) acyltransferase, ER membrane (EC 2.3.1.158), encoded by LRO1 [YNR008W]. PMID 22345606.
- diglyceride (1-18:0, 2-18:1) + phosphatidylethanolamine (1-16:1, 2-16:1) ⇌ triglyceride (1-18:0, 2-18:1, 3-16:1) + 1-acylglycerophosphoethanolamine (16:1) in the endoplasmic reticulum membrane. PE (1-16:1, 2-16:1) diacylglycerol (1-18:0, 2-18:1) acyltransferase, ER membrane (EC 2.3.1.158), encoded by LRO1 [YNR008W]. PMID 22345606.
- diglyceride (1-18:0, 2-18:1) + phosphatidylethanolamine (1-18:0, 2-16:1) ⇌ triglyceride (1-18:0, 2-18:1, 3-16:1) + 1-acylglycerophosphoethanolamine (18:0) in the endoplasmic reticulum membrane. PE (1-18:0, 2-16:1) diacylglycerol (1-18:0, 2-18:1) acyltransferase, ER membrane (EC 2.3.1.158), encoded by LRO1 [YNR008W]. PMID 22345606.
- diglyceride (1-18:0, 2-18:1) + phosphatidylethanolamine (1-18:1, 2-16:1) ⇌ triglyceride (1-18:0, 2-18:1, 3-16:1) + 1-acylglycerophosphoethanolamine (18:1) in the endoplasmic reticulum membrane. PE (1-18:1, 2-16:1) diacylglycerol (1-18:0, 2-18:1) acyltransferase, ER membrane (EC 2.3.1.158), encoded by LRO1 [YNR008W]. PMID 22345606.

Subsystem: Glycerolipid metabolism